Glycine and Serine Metabolism in Lactobacillus acidipiscis ACA DC 1533
Subsystem of EMBL GEMs Lactobacillus acidipiscis ACA DC 1533, a genome-scale metabolic model of Lactobacillus acidipiscis ACA DC 1533. It holds 5 reactions and 5 genes.
The model file names no subsystems; reactions are grouped by the subsystem or pathway that their identifiers have in BiGG, VMH, KEGG or MetaCyc, so a group may be only a fragment of its pathway.

- ATP + (R)-Glycerate -> D-Glycerate 2-phosphate + ADP + H+ in the cytosol. Glycerate kinase (EC 2.7.1.31), encoded by BQ5903_RS09960 [WP_079579446_1].
- H2O + O-Phospho-L-serine -> Phosphate + L-Serine in the cytosol. Phosphoserine phosphatase (L-serine) (EC 3.1.3.3), encoded by BQ5903_RS10685 [WP_010497649_1].
- L-Serine + 5,6,7,8-Tetrahydrofolate <-> Glycine + H2O + 5,10-Methylenetetrahydrofolate in the cytosol. Glycine hydroxymethyltransferase, reversible (EC 2.1.2.1), encoded by glyA [WP_010496150_1].
- Acetyl-CoA + Glycine <-> L-2-Amino-3-oxobutanoate + Coenzyme A in the cytosol. Glycine C-acetyltransferase (EC 2.3.1.37), no gene assigned.
- L-Serine -> Ammonium + Pyruvate in the cytosol. L-serine deaminase (EC 4.3.1.19), encoded by BQ5903_RS04175 [WP_079578934_1] and sdaAA [WP_079578936_1].

Genes: glyA, BQ5903_RS09960, BQ5903_RS10685, BQ5903_RS04175, sdaAA